Pterin biosynthesis in Bacteroides fragilis YCH46
Subsystem of Bacteroides fragilis YCH46 SEED model (ModelSEED/ProjectNotebooks), a genome-scale metabolic model of Bacteroides fragilis YCH46. It holds 4 reactions and 1 gene.

- H2O + GTP -> Formamidopyrimidine nucleoside triphosphate in the cytosol. GTP 7,8-8,9-dihydrolase (EC 3.5.4.16), encoded by peg.4007.
- H2O + Formamidopyrimidine nucleoside triphosphate <-> Formate + H+ + 2,5-Diaminopyrimidine nucleoside triphosphate in the cytosol. Formamidopyrimidine nucleoside triphosphate 7,8-8,9-dihydrolase (EC 3.5.4.16), encoded by peg.4007.
- 2,5-Diaminopyrimidine nucleoside triphosphate <-> 2,5-Diamino-6-(5'-triphosphoryl-3',4'-trihydroxy-2'-oxopentyl)- amino-4-oxopyrimidine in the cytosol. GTP 7,8-8,9-dihydrolase (EC 3.5.4.16), encoded by peg.4007.
- 2,5-Diamino-6-(5'-triphosphoryl-3',4'-trihydroxy-2'-oxopentyl)- amino-4-oxopyrimidine -> H2O + 7,8-Dihydroneopterin 3'-triphosphate in the cytosol. 2-Amino-4-hydroxy-6-(erythro-1,2,3-trihydroxypropyl) (EC 3.5.4.16), encoded by peg.4007.